Path2Models BMID000000141585: Arginine and proline metabolism
Organism: Corynebacterium pseudotuberculosis 316
24 reactions and 19 genes.
The model assigns no subsystems; reactions are grouped by the KEGG pathway of their KEGG reaction, so a group may be only a fragment of its pathway. Arrows are two-way because the pipeline did not curate directions.

1. Urea amidohydrolase (MNXR5297_i), EC 3.5.1.5
   2 H(+) + urea + H2O <=> CO(2) + 2 NH4(+)  (intracellular)
   Genes: Cp316_1977 or Cp316_1978 or Cp316_1979

2. L-Glutamate:NADP+ oxidoreductase (deaminating) (MNXR33333_i), EC 1.4.1.13, 1.4.1.2, 1.4.1.3, 1.4.1.4
   H2O + NADP(+) + L-glutamate <=> H(+) + NH4(+) + 2-oxoglutarate + NADPH  (intracellular)
   Genes: Cp316_1395

3. L-glutamate:NAD+ oxidoreductase (deaminating) (MNXR32818_i), EC 1.4.1.2, 1.4.1.3, 1.4.1.4
   H2O + NAD(+) + L-glutamate <=> H(+) + NADH(2-) + NH4(+) + 2-oxoglutarate  (intracellular)
   Genes: Cp316_1395

4. L-Proline:NAD+ 5-oxidoreductase (MNXR4062_i), EC 1.5.1.2, 1.5.99.8
   H(+) + H(+) + NADH(2-) + (S)-1-pyrroline-5-carboxylate <=> L-proline + NAD(+)  (intracellular)
   Genes: Cp316_0273

5. trans-4-Hydroxy-L-proline:NAD+ 5-oxidoreductase (MNXR3011_i), EC 1.5.1.12, 1.5.1.2
   H(+) + H(+) + NADH(2-) + 1-pyrroline-3-hydroxy-5-carboxylate <=> NAD(+) + trans-4-hydroxy-L-proline zwitterion  (intracellular)
   Genes: Cp316_0273

6. trans-4-Hydroxy-L-proline:NADP+ 5-oxidoreductase (MNXR3012_i), EC 1.5.1.12, 1.5.1.2
   H(+) + H(+) + NADPH + 1-pyrroline-3-hydroxy-5-carboxylate <=> NADP(+) + trans-4-hydroxy-L-proline zwitterion  (intracellular)
   Genes: Cp316_0273

7. trans-4-Hydroxy-L-proline:(acceptor) oxidoreductase (MNXR59472_i), EC 1.5.-.-, 1.5.1.12, 1.5.99.8
   H(+) + FADH2 + 1-pyrroline-3-hydroxy-5-carboxylate <=> trans-4-hydroxy-L-proline zwitterion + FAD  (intracellular)
   Genes: Cp316_0273

8. N-acetyl-L-glutamate-5-semialdehyde:NADP+ 5-oxidoreductase (phosphrylating) (MNXR571_i), EC 1.2.1.38
   H(+) + N-acetyl-L-gamma-glutamyl phosphate(3-) + NADPH <=> 2-acetamido-5-oxopentanoate + NADP(+) + phosphate  (intracellular)
   Genes: Cp316_0995

9. L-Proline:NADP+ 5-oxidoreductase (MNXR55820_i), EC 1.5.1.2
   2 H(+) + (S)-1-pyrroline-5-carboxylate + NADPH <=> L-proline + NADP(+)  (intracellular)
   Genes: Cp316_0273

10. L-glutamate-5-semialdehyde:NADP+ 5-oxidoreductase (phosphorylating) (MNXR2454_i), EC 1.2.1.41
   H(+) + L-gamma-glutamyl phosphate(2-) + NADPH <=> L-glutamic 5-semialdehyde zwitterion + NADP(+) + phosphate  (intracellular)
   Genes: Cp316_1617

11. R00135 (MNXR59113_i), EC 3.4.11.5
   H2O + a peptide <=> L-proline + a peptide  (intracellular)
   Genes: Cp316_0719

12. L-ornithine ammonia-lyase (cyclizing; L-proline-forming) (MNXR3985_i), EC 4.3.1.12
   L-ornithinium(1+) <=> L-proline + NH4(+)  (intracellular)
   Genes: Cp316_0643 or Cp316_1629

13. L-Glutamate:ammonia ligase (ADP-forming) (MNXR32767_i), EC 6.3.1.2
   H(+) + L-glutamine zwitterion + ADP + phosphate <=> NH4(+) + ATP + L-glutamate  (intracellular)
   Genes: Cp316_1506 or Cp316_1523

14. acetyl-CoA:L-glutamate N-acetyltransferase (MNXR30582_i), EC 2.1.4.1, 2.3.1.1
   H(+) + CoA + N-acetyl-L-glutamate(2-) <=> acetyl-CoA(4-) + L-glutamate  (intracellular)
   Genes: Cp316_0996

15. N2-Acetyl-L-ornithine:L-glutamate N-acetyltransferase (MNXR33559_i), EC 2.3.1.35
   L-ornithinium(1+) + N-acetyl-L-glutamate(2-) <=> N(2)-acetyl-L-ornithine zwitterion + L-glutamate  (intracellular)
   Genes: Cp316_0996

16. N2-Acetyl-L-ornithine amidohydrolase (MNXR437_i), EC 3.5.1.14, 3.5.1.16
   H2O + N(2)-acetyl-L-ornithine zwitterion <=> L-ornithinium(1+) + acetate  (intracellular)
   Genes: Cp316_0996

17. Carbamoyl-phosphate:L-ornithine carbamoyltransferase (MNXR3940_i), EC 2.1.3.3
   H(+) + L-citrulline zwitterion + phosphate <=> L-ornithinium(1+) + carbamoyl phosphate(2-)  (intracellular)
   Genes: Cp316_0999

18. ATP:L-glutamate 5-phosphotransferase (MNXR32778_i), EC 2.7.2.11
   ATP + L-glutamate <=> L-gamma-glutamyl phosphate(2-) + ADP  (intracellular)
   Genes: Cp316_1621

19. L-Glutamine amidohydrolase (MNXR32746_i), EC 1.4.1.13, 1.4.7.1, 3.5.1.2, 3.5.1.38, 4.3.3.6, 6.3.5.4, 6.3.5.5
   H2O + L-glutamine zwitterion <=> NH4(+) + L-glutamate  (intracellular)
   Genes: Cp316_1506 or Cp316_1523

20. L-proline:(acceptor) oxidoreductase (MNXR56693_i), EC 1.5.99.8
   H(+) + AH2 + (S)-1-pyrroline-5-carboxylate <=> L-proline + an oxidized electron acceptor  (intracellular)
   Genes: Cp316_0273

21. 2-(Nomega-L-arginino)succinate arginine-lyase (fumarate-forming) (MNXR782_i), EC 4.3.2.1
   L-argininium(1+) + fumarate(2-) <=> (N(omega)-L-arginino)succinate(1-)  (intracellular)
   Genes: Cp316_1002

22. L-Citrulline:L-aspartate ligase (AMP-forming) (MNXR783_i), EC 6.3.4.5
   H(+) + diphosphate(3-) + AMP + (N(omega)-L-arginino)succinate(1-) <=> L-citrulline zwitterion + ATP + L-aspartate(1-)  (intracellular)
   Genes: Cp316_1001

23. ATP:N-acetyl-L-glutamate 5-phosphotransferase (MNXR382_i), EC 2.7.2.8
   ATP + N-acetyl-L-glutamate(2-) <=> N-acetyl-L-gamma-glutamyl phosphate(3-) + ADP  (intracellular)
   Genes: Cp316_0997

24. D-4-Hydroxy-2-oxoglutarate glyoxylate-lyase (MNXR56317_i), EC 4.1.1.3, 4.1.2.14, 4.1.3.16
   pyruvate + glyoxylate <=> D-4-hydroxy-2-oxoglutarate  (intracellular)
   Genes: Cp316_0584